L-methionine biosynthesis IV in an organism or community that the file does not name
Subsystem of Leptolyngbya_sp.O-77 (paromita98/RECONSTRUCTION-OF-GENOME-SCALE-METABOLIC-MODEL), a genome-scale metabolic model of an organism or community that the file does not name. It holds 3 reactions and 2 genes.

- ATP + L-Aspartate <=> ADP + 4-Phospho-L-aspartate in the cytosol. ATP:L-aspartate 4-phosphotransferase (EC 2.7.2.4), no gene assigned.
- Phosphate + NADP + L-Aspartate4-semialdehyde <=> H+ + NADPH + 4-Phospho-L-aspartate in the cytosol. L-Aspartate-4-semialdehyde:NADP+ oxidoreductase (phosphorylating) (EC 1.2.1.11), encoded by NZ_AP017367_1_4142046_4141057.
- 3 H+ + H2S + L-Aspartate4-semialdehyde + 2 Reducedferredoxin => H2O + Homocysteine + 2 Oxidizedferredoxin in the cytosol. L-aspartate semialdehyde sulfurtransferase (EC 2.8.1.16), encoded by NZ_AP017367_1_3754363_3755148.